all-trans-farnesol biosynthesis in Lactobacillus ultunensis DSM 16047
Subsystem of Generated by homology with MetaCyc database (JunGeng/Microbiota-D3), a genome-scale metabolic model of Lactobacillus ultunensis DSM 16047. It holds 3 reactions and 2 genes.

- isopentenyl diphosphate <-> dimethylallyl diphosphate in the system. isopentenyl-diphosphate Delta-isomerase;isopentenyl-diphosphate delta-isomerase;isopentenyl diphosphate isomerase;isopentenyl pyrophosphate isomerase;IPP isomerase (EC 5.3.3.2), encoded by WP_040529693.1.
- dimethylallyl diphosphate + isopentenyl diphosphate -> geranyl diphosphate + diphosphate in the system. geranyl pyrophosphate synthase;dimethylallyltransferase;geranylpyrophosphate synthase;geranyl diphosphate synthase;dimethylallyltranstransferase (EC 2.5.1.1), encoded by WP_007125352.1.
- isopentenyl diphosphate + geranyl diphosphate -> (2E,6E)-farnesyl diphosphate + diphosphate in the system. farnesyl diphosphate synthase;omega,E,E-farnesyl diphosphate synthase;farnesyl pyrophosphate synthase (EC 2.5.1.10), encoded by WP_007125352.1.